One subsystem of model_ppu4 (SystemsBioinformatics/pub-data), a genome-scale metabolic model of Pseudomonas putida KT2440: 9 reactions and 6 genes.

- 4-Hydroxy-5-phenyltetrahydro-1,3-oxazin-2-one + NAD+ <=> 5-Phenyl-1,3-oxazinane-2,4-dione + H+ + NADH in the C 00001. R08310 (4-Hydroxy-5-phenyltetrahydro-1,3-oxazin-2-one+NAD+<=>5-Phenyl-1,3-oxazinane-2,4-dione+NADH+H+), encoded by PP_3839.
- 2-Phenyl-1,3-propanediol monocarbamate + NAD+ <=> 3-Carbamoyl-2-phenylpropionaldehyde + H+ + NADH in the C 00001. R08306 (2-Phenyl-1,3-propanediolmonocarbamate+NAD+<=>3-Carbamoyl-2-phenylpropionaldehyde+NADH+H+), encoded by PP_3839.
- 3-Carbamoyl-2-phenylpropionaldehyde + NAD+ + H2O <=> 3-Carbamoyl-2-phenylpropionic acid + H+ + NADH in the C 00001. R08307 (3-Carbamoyl-2-phenylpropionaldehyde+NAD++H2O<=>3-Carbamoyl-2-phenylpropionicacid+NADH+H+), encoded by PP_2694 or PP_2589.
- Aldoifosfamide <=> Acrolein + Isophosphoramide mustard in the C 00001. R08289 (Aldoifosfamide<=>Isophosphoramidemustard+Acrolein), no gene assigned.
- Aldophosphamide <=> Acrolein + Phosphoramide mustard in the C 00001. R08279 (Aldophosphamide<=>Phosphoramidemustard+Acrolein), no gene assigned.
- Aldophosphamide + H2O + NADP+ <=> Carboxyphosphamide + H+ + NADPH in the C 00001. R08283 (Aldophosphamide+NADP++H2O<=>Carboxyphosphamide+NADPH+H+), encoded by PP_2589 or PP_2694.
- Aldophosphamide + NAD+ + H2O <=> Carboxyphosphamide + H+ + NADH in the C 00001. R08282 (Aldophosphamide+NAD++H2O<=>Carboxyphosphamide+NADH+H+), encoded by PP_2589 or PP_2694.
- Aldophosphamide + H+ + NADH <=> Alcophosphamide + NAD+ in the C 00001. R08281 (Aldophosphamide+NADH+H+<=>Alcophosphamide+NAD+), encoded by PP_3839.
- Aldophosphamide + Glutathione <=> 4-Glutathionyl cyclophosphamide + H2O in the C 00001. R08280 (Aldophosphamide+Glutathione<=>4-Glutathionylcyclophosphamide+H2O), encoded by PP_2474 or PP_1894 or PP_4705.

Genes: PP_3839, PP_2589, PP_2694, PP_2474, PP_1894, PP_4705

Subsystem: Drug metabolism - cytochrome P450